One subsystem of AGORA 1.03 Streptococcus pleomorphus DSM 20574, a genome-scale metabolic model of Streptococcus pleomorphus DSM 20574: 8 reactions and 6 genes.

1. 5aizc decarboxylase
   5-amino-1-(5-phospho-D-ribosyl)imidazole-4-carboxylate + H+ => 5-amino-1-(5-phospho-D-ribosyl)imidazole + CO2  (cytosol)
   Genes: (g.207294.CDS.968 and unknown gene) or g.207294.CDS.968

2. 5-Nucleotidase (IMP), EC 3.1.3.5, 3.1.3.99
   H2O + IMP => Inosine + phosphate  (cytosol)
   Genes: g.207294.CDS.560

3. Purine-Nucleoside Phosphorylase (Inosine), EC 2.4.2.1, 2.4.2.15
   Inosine + phosphate <=> Hypoxanthine + alpha-D-Ribose 1-phosphate  (cytosol)
   Genes: g.207294.CDS.133 or g.207294.CDS.810

4. Purine-Nucleoside Phosphorylase (Deoxyinosine), EC 2.4.2.1, 2.4.2.4
   Deoxyinosine + phosphate <=> 2-Deoxy-D-ribose 1-phosphate + Hypoxanthine  (cytosol)
   Genes: g.207294.CDS.810 or g.207294.CDS.133

5. Purine-Nucleoside Phosphorylase (Deoxyadenosine), EC 2.4.2.1
   2-deoxyadenosine + phosphate <=> 2-Deoxy-D-ribose 1-phosphate + Adenine  (cytosol)
   Genes: g.207294.CDS.133 or g.207294.CDS.810

6. Purine-Nucleoside Phosphorylase (Deoxyguanosine), EC 2.4.2.1, 2.4.2.4
   Deoxyguanosine + phosphate <=> 2-Deoxy-D-ribose 1-phosphate + Guanine  (cytosol)
   Genes: g.207294.CDS.810 or g.207294.CDS.133

7. Purine-Nucleoside Phosphorylase (Guanosine), EC 2.4.2.1, 2.4.2.15
   Guanosine + phosphate <=> Guanine + alpha-D-Ribose 1-phosphate  (cytosol)
   Genes: g.207294.CDS.810 or g.207294.CDS.133

8. xanthine phosphoribosyltransferase, EC 2.4.2.22, 2.4.2.8
   5-Phospho-alpha-D-ribose 1-diphosphate + Xanthine => Diphosphate + Xanthosine 5-phosphate  (cytosol)
   Genes: g.207294.CDS.1582 or g.207294.CDS.1775

Genes: g.207294.CDS.968, g.207294.CDS.560, g.207294.CDS.133, g.207294.CDS.810, g.207294.CDS.1582, g.207294.CDS.1775

Subsystem: Purine catabolism